Pyrimidine catabolism in Ureaplasma urealyticum 2608
Subsystem of AGORA2 Ureaplasma urealyticum 2608, a genome-scale metabolic model of Ureaplasma urealyticum 2608, version 2.01. It holds 7 reactions and 6 genes.

1. dCTP aminohydrolase (dUMP-forming) (DCTPAH)
   dCTP + 2 Water -> dUMP + Ammonium + Diphosphate  (cytosol)
   Genes: US3_RS0101780 or WP_004025572.1

2. Deoxycytidine Deaminase (DCYTD), EC 3.5.4.5
   Deoxycytidine + Water + proton -> Deoxyuridine + Ammonium  (cytosol)
   Genes: (US3_RS0101780 or WP_004025572.1) or US3_RS0100445

3. Thymidine Phosphorylase (TMDPP), EC 2.4.2.2, 2.4.2.4
   hydrogenphosphate + Thymidine <-> 2-Deoxy-D-ribose 1-phosphate + Thymine  (cytosol)
   Genes: WP_004025924.1

4. P1,P4-Bis(5-nucleosyl)-tetraphosphate nucleotidohydrolase (UP4GH), EC 3.6.1.17
   Water + P1,P4-Bis(5-uridyl) tetraphosphate; UppppU <-> 2 proton + UMP + UTP  (cytosol)
   Genes: US3_RS0100855

5. Cytidine Deaminase (CYTD), EC 3.5.4.5
   Cytidine + Water + proton -> Ammonium + Uridine  (cytosol)
   Genes: (US3_RS0101780 or WP_004025572.1) or US3_RS0100445

6. Pyrimidine-Nucleoside Phosphorylase (Uracil) (PYNP2r), EC 2.4.2.2, 2.4.2.3
   hydrogenphosphate + Uridine <-> alpha-D-Ribose 1-phosphate + uracil  (cytosol)
   Genes: US3_RS0100265

7. pyrimidine nucleoside phosphorylase cytosine (PYNP1r), EC 2.4.2.2
   cytosine + alpha-D-Ribose 1-phosphate <-> Cytidine + hydrogenphosphate  (cytosol)
   Genes: US3_RS0100265